One subsystem of SRR9205827.asm1 (Gibbons-Lab/2021_microbiome_course_data), a genome-scale metabolic model of an organism or community that the file does not name: 3 reactions and 3 genes.
The model file names no subsystems; reactions are grouped by the subsystem or pathway that their identifiers have in BiGG, VMH, KEGG or MetaCyc, so a group may be only a fragment of its pathway.

1. Anthranilate synthase 2, EC 4.1.3.27
   Chorismate + Ammonium -> Anthranilate + H2O + H+ + Pyruvate  (cytosol)
   Genes: k141_96_86 or k141_96_87 or (k141_96_86 and k141_96_87)
   KEGG R00985; MetaNetX MNXR95844

2. Quinate dehydrogenase  NADP
   Nicotinamide adenine dinucleotide phosphate + Quinate <-> 3-Dehydroquinate + H+ + Nicotinamide adenine dinucleotide phosphate - reduced  (cytosol)
   Genes: k141_79_5

3. SKDH_1
   3-Dehydroshikimate + H+ + Nicotinamide adenine dinucleotide - reduced -> Nicotinamide adenine dinucleotide + Shikimate  (cytosol)

Subsystem: Phenylalanine, tyrosine and tryptophan biosynthesis